# Lipoic acid metabolism - Burkholderia multivorans ATCC BAA-247
KEGG pathway bmul00785
Organism: Burkholderia multivorans ATCC BAA-247 (Prokaryotes > Bacteria > Betaproteobacteria > Burkholderia)
Genes are placed on KEGG's reference pathway by orthology. The organism may not use every step.
Class: Metabolism > Metabolism of cofactors and vitamins

## Pyruvate oxidation, pyruvate => acetyl-CoA (module M00307, complete in this genome)
Step 1: Pyruvate + Thiamin diphosphate => 2-(alpha-Hydroxyethyl)thiamine diphosphate. Pyruvate + Thiamin diphosphate <=> 2-(alpha-Hydroxyethyl)thiamine diphosphate + CO2 (R00014, EC 1.2.4.1). Catalysed by pyruvate dehydrogenase E1 component: aceE (NP80_2255).
Step 2: 2-(alpha-Hydroxyethyl)thiamine diphosphate + Enzyme N6-(lipoyl)lysine <=> [Dihydrolipoyllysine-residue acetyltransferase] S-acetyldihydrolipoyllysine + Thiamin diphosphate (R03270, EC 1.2.4.1). Catalysed by pyruvate dehydrogenase E1 component: aceE.
Step 3: [Dihydrolipoyllysine-residue acetyltransferase] S-acetyldihydrolipoyllysine => Acetyl-CoA + Enzyme N6-(dihydrolipoyl)lysine. Acetyl-CoA + Enzyme N6-(dihydrolipoyl)lysine <=> CoA + [Dihydrolipoyllysine-residue acetyltransferase] S-acetyldihydrolipoyllysine (R02569, EC 2.3.1.12). Catalysed by pyruvate dehydrogenase E2 component (dihydrolipoyllysine-residue acetyltransferase): aceF (NP80_2254), NP80_1897.
Alternative to steps 1-3: Pyruvate => Acetyl-CoA. Pyruvate + CoA + NAD+ <=> Acetyl-CoA + CO2 + NADH + H+ (R00209, EC 1.2.1.104). Catalysed by pyruvate dehydrogenase E1 component: aceE; dihydrolipoyl dehydrogenase: lpdA (NP80_2253), NP80_4655, lpdA (NP80_1589); pyruvate dehydrogenase E2 component (dihydrolipoyllysine-residue acetyltransferase): aceF, NP80_1897.
Step 4: Enzyme N6-(dihydrolipoyl)lysine <=> Enzyme N6-(lipoyl)lysine. Enzyme N6-(dihydrolipoyl)lysine + NAD+ <=> Enzyme N6-(lipoyl)lysine + NADH + H+ (R07618, EC 1.8.1.4). Catalysed by dihydrolipoyl dehydrogenase: lpdA, NP80_4655.

## Lipoic acid biosynthesis, plants and bacteria, octanoyl-ACP => dihydrolipoyl-E2/H (module M00881, complete in this genome)
Step 1: Octanoyl-[acp] => [Lipoyl-carrier protein E2]-N6-octanoyl-L-lysine. Octanoyl-[acp] + Lipoyl-carrier protein E2 <=> [Lipoyl-carrier protein E2]-N6-octanoyl-L-lysine + Acyl-carrier protein (R12427, EC 2.3.1.181). Catalysed by lipoyl(octanoyl) transferase: lipB (NP80_3002).
Step 2: [Lipoyl-carrier protein E2]-N6-octanoyl-L-lysine => Enzyme N6-(dihydrolipoyl)lysine. [Lipoyl-carrier protein E2]-N6-octanoyl-L-lysine + [Fe-S] cluster scaffold protein carrying a [4Fe-4S]2+ cluster + 2 S-Adenosyl-L-methionine + 2 Reduced [2Fe-2S] ferredoxin + 8 H+ <=> Enzyme N6-(dihydrolipoyl)lysine + [Fe-S] cluster scaffold protein + 2 Hydrogen sulfide + 4 Fe2+ + 2 L-Methionine + 2 5'-Deoxyadenosine + 2 Oxidized [2Fe-2S] ferredoxin (R12423, EC 2.8.1.8). Catalysed by lipoyl synthase: lipA (NP80_3001), lipA (NP80_1896).
Step 3: From the substrate of step 1: Octanoyl-[acp] => [Glycine cleavage system H]-N6-octanoyl-L-lysine. Octanoyl-[acp] + Glycine cleavage system H <=> [Glycine cleavage system H]-N6-octanoyl-L-lysine + Acyl-carrier protein (R12428, EC 2.3.1.181). Catalysed by lipoyl(octanoyl) transferase: lipB.
Step 4: [Glycine cleavage system H]-N6-octanoyl-L-lysine => Dihydrolipoylprotein. [Glycine cleavage system H]-N6-octanoyl-L-lysine + [Fe-S] cluster scaffold protein carrying a [4Fe-4S]2+ cluster + 2 S-Adenosyl-L-methionine + 2 Reduced [2Fe-2S] ferredoxin + 8 H+ <=> Dihydrolipoylprotein + [Fe-S] cluster scaffold protein + 2 Hydrogen sulfide + 4 Fe2+ + 2 L-Methionine + 2 5'-Deoxyadenosine + 2 Oxidized [2Fe-2S] ferredoxin (R12424, EC 2.8.1.8). Catalysed by lipoyl synthase: lipA.

## Glycine cleavage system (module M00621, complete in this genome)
Step 1: Glycine + Lipoylprotein <=> [Protein]-S8-aminomethyldihydrolipoyllysine + CO2 (R03425, EC 1.4.4.2). Catalysed by glycine cleavage system P protein (glycine dehydrogenase): gcvP (NP80_269).
Step 2: [Protein]-S8-aminomethyldihydrolipoyllysine + Tetrahydrofolate <=> Dihydrolipoylprotein + 5,10-Methylenetetrahydrofolate + Ammonia (R04125, EC 2.1.2.10). Catalysed by glycine cleavage system T protein (aminomethyltransferase): gcvT (NP80_271).
Step 3: Dihydrolipoylprotein <=> Lipoylprotein. Dihydrolipoylprotein + NAD+ <=> Lipoylprotein + NADH + H+ (R03815, EC 1.8.1.4). Catalysed by dihydrolipoyl dehydrogenase: lpdA, NP80_4655.
Step 4: From the substrate of step 2: Glycine + Tetrahydrofolate => Ammonia + 5,10-Methylenetetrahydrofolate. Glycine + Tetrahydrofolate + NAD+ <=> 5,10-Methylenetetrahydrofolate + Ammonia + CO2 + NADH + H+ (R01221, EC 1.4.1.27). Catalysed by glycine cleavage system P protein (glycine dehydrogenase): gcvP; dihydrolipoyl dehydrogenase: lpdA, NP80_4655; glycine cleavage system T protein (aminomethyltransferase): gcvT; glycine cleavage system H protein: gcvH (NP80_270).

## Further reactions
2-Oxoglutarate + Thiamin diphosphate => 3-Carboxy-1-hydroxypropyl-ThPP. 2-Oxoglutarate + Thiamin diphosphate <=> 3-Carboxy-1-hydroxypropyl-ThPP + CO2 (R00621, EC 1.2.4.2). Catalysed by 2-oxoglutarate dehydrogenase E1 component: sucA (NP80_1587).
3-Carboxy-1-hydroxypropyl-ThPP + Enzyme N6-(lipoyl)lysine <=> [Dihydrolipoyllysine-residue succinyltransferase] S-succinyldihydrolipoyllysine + Thiamin diphosphate (R03316, EC 1.2.4.2). Catalysed by 2-oxoglutarate dehydrogenase E1 component: sucA.
[Dihydrolipoyllysine-residue succinyltransferase] S-glutaryldihydrolipoyllysine => Enzyme N6-(dihydrolipoyl)lysine + Glutaryl-CoA. Glutaryl-CoA + Enzyme N6-(dihydrolipoyl)lysine <=> CoA + [Dihydrolipoyllysine-residue succinyltransferase] S-glutaryldihydrolipoyllysine (R02571, EC 2.3.1.61). Catalysed by 2-oxoglutarate dehydrogenase E2 component (dihydrolipoamide succinyltransferase): sucB (NP80_1588).
[Dihydrolipoyllysine-residue succinyltransferase] S-succinyldihydrolipoyllysine => Succinyl-CoA + Enzyme N6-(dihydrolipoyl)lysine. Succinyl-CoA + Enzyme N6-(dihydrolipoyl)lysine <=> CoA + [Dihydrolipoyllysine-residue succinyltransferase] S-succinyldihydrolipoyllysine (R02570, EC 2.3.1.61). Catalysed by 2-oxoglutarate dehydrogenase E2 component (dihydrolipoamide succinyltransferase): sucB.

## Modules complete in this genome
Glycine cleavage system (M00621)
Pyruvate oxidation, pyruvate => acetyl-CoA (M00307)
Lipoic acid biosynthesis, plants and bacteria, octanoyl-ACP => dihydrolipoyl-E2/H (M00881)
